PWY-8279 in Phytophthora infestans
Subsystem of phaeogem Phytophthora infestans, a genome-scale metabolic model of Phytophthora infestans. It holds 21 reactions and 42 genes.

reaction | equation | compartment | EC | gene rule | PMID
acetoacetyl-[acyl-carrier protein] reductase | an acetoacetyl-[acp] + NADPH + H+ => a (3R)-3-hydroxybutanoyl-[acp] + NADP+ | cytosol | - | (PITG_05939T0) or (PITG_12153T0) or (PITG_02428T0) or (PITG_13257T0) or (PITG_02428T0 and PITG_08421T0 and PITG_19054T0 and PITG_02607T0) or (PITG_02369T0 and PITG_02348T0) or (PITG_00451T0) or (PITG_02428T0 and PITG_08421T0 and PITG_19054T0 and PITG_02899T0 and PITG_02901T0 and PITG_02607T0) or (PITG_03465T0) | -
crotonyl-[acyl-carrier protein] reductase (NADP) | a (2E)-but-2-enoyl-[acp] + NADPH + H+ => a butanoyl-[acp] + NADP+ | cytosol | - | PITG_01970T0 | -
3-oxo-hexanoyl-[acyl-carrier protein] synthase | a butanoyl-[acp] + a malonyl-[acp] + H+ => a 3-oxohexanoyl-[acp] + CO2 + a soluble [acyl-carrier protein] | cytosol | - | (PITG_00300T0) or (PITG_12495T0 and PITG_21214T0) or (PITG_03873T0) | -
3-hydroxyhexanoyl-[acyl-carrier protein] reductase | a 3-oxohexanoyl-[acp] + NADPH + H+ => a (3R)-3-hydroxyhexanoyl-[acp] + NADP+ | cytosol | - | (PITG_12153T0) or (PITG_05939T0) or (PITG_02428T0) or (PITG_13257T0) or (PITG_02428T0 and PITG_08421T0 and PITG_19054T0 and PITG_02607T0) or (PITG_02369T0 and PITG_02348T0) or (PITG_00451T0) or (PITG_02428T0 and PITG_08421T0 and PITG_19054T0 and PITG_02899T0 and PITG_02901T0 and PITG_02607T0) or (PITG_03465T0) | -
trans hex-2-enoyl-[acp] reductase | a (2E)-hex-2-enoyl-[acp] + NADPH + H+ => a hexanoyl-[acp] + NADP+ | cytosol | - | PITG_01970T0 | -
3-oxo-octanoyl-[acyl-carrier protein] synthase | a hexanoyl-[acp] + a malonyl-[acp] + H+ => a 3-oxooctanoyl-[acp] + CO2 + a soluble [acyl-carrier protein] | cytosol | - | (PITG_00300T0) or (PITG_12495T0 and PITG_21214T0) or (PITG_03873T0) | -
3-oxo-octanoyl-[acyl-carrier protein] reductase | a 3-oxooctanoyl-[acp] + NADPH + H+ => a (3R)-3-hydroxyoctanoyl-[acp] + NADP+ | cytosol | - | (PITG_12153T0) or (PITG_05939T0) or (PITG_02428T0) or (PITG_13257T0) or (PITG_02428T0 and PITG_08421T0 and PITG_19054T0 and PITG_02607T0) or (PITG_02369T0 and PITG_02348T0) or (PITG_00451T0) or (PITG_02428T0 and PITG_08421T0 and PITG_19054T0 and PITG_02899T0 and PITG_02901T0 and PITG_02607T0) or (PITG_03465T0) | -
trans oct-2-enoyl-[acyl-carrier protein] reductase | a (2E)-oct-2-enoyl-[acp] + NADPH + H+ => an octanoyl-[acp] + NADP+ | cytosol | - | PITG_01970T0 | -
3-oxo-decanoyl-[acyl-carrier protein] synthase | an octanoyl-[acp] + a malonyl-[acp] + H+ => a 3-oxodecanoyl-[acp] + CO2 + a soluble [acyl-carrier protein] | cytosol | - | (PITG_00300T0) or (PITG_03873T0) | -
3-oxo-decanoyl-[acyl-carrier protein] reductase | a 3-oxodecanoyl-[acp] + NADPH + H+ => a (3R)-3-hydroxydecanoyl-[acp] + NADP+ | cytosol | - | (PITG_12153T0) or (PITG_05939T0) or (PITG_02428T0) or (PITG_13257T0) or (PITG_02428T0 and PITG_08421T0 and PITG_19054T0 and PITG_02607T0) or (PITG_02369T0 and PITG_02348T0) or (PITG_00451T0) or (PITG_02428T0 and PITG_08421T0 and PITG_19054T0 and PITG_02899T0 and PITG_02901T0 and PITG_02607T0) or (PITG_03465T0) | -
trans-Δ2-decenoyl-[acp]reductase | a (2E)-dec-2-enoyl-[acp] + NADPH + H+ => a decanoyl-[acp] + NADP+ | cytosol | - | PITG_01970T0 | -
3-oxo-dodecanoyl-[acyl-carrier protein] synthase | a decanoyl-[acp] + a malonyl-[acp] + H+ => a 3-oxododecanoyl-[acp] + CO2 + a soluble [acyl-carrier protein] | cytosol | - | (PITG_00300T0) or (PITG_03873T0) | -
3-oxo-dodecanoyl-[acyl-carrier protein] reductase | a 3-oxododecanoyl-[acp] + NADPH + H+ => a (3R)-3-hydroxydodecanoyl-[acp] + NADP+ | cytosol | - | (PITG_12153T0) or (PITG_05939T0) or (PITG_02428T0) or (PITG_13257T0) or (PITG_02428T0 and PITG_08421T0 and PITG_19054T0 and PITG_02607T0) or (PITG_02369T0 and PITG_02348T0) or (PITG_00451T0) or (PITG_02428T0 and PITG_08421T0 and PITG_19054T0 and PITG_02899T0 and PITG_02901T0 and PITG_02607T0) or (PITG_03465T0) | -
trans dodec-2-enoyl-[acyl-carrier protein] reductase | a (2E)-dodec-2-enoyl-[acp] + NADPH + H+ => a dodecanoyl-[acp] + NADP+ | cytosol | - | PITG_01970T0 | -
dodecanoyl-[acyl-carrier-protein]:malonyl-[acyl-carrier-protein] | a dodecanoyl-[acp] + a malonyl-[acp] + H+ => a 3-oxotetradecanoyl-[acp] + CO2 + a soluble [acyl-carrier protein] | cytosol | - | (PITG_00300T0) or (PITG_03873T0) | -
3-oxo-meristoyl-[acyl-carrier protein] reductase | a 3-oxotetradecanoyl-[acp] + NADPH + H+ => a (3R)-3-hydroxytetradecanoyl-[acp] + NADP+ | cytosol | - | (PITG_05939T0) or (PITG_12153T0) or (PITG_02428T0) or (PITG_13257T0) or (PITG_02428T0 and PITG_08421T0 and PITG_19054T0 and PITG_02607T0) or (PITG_02369T0 and PITG_02348T0) or (PITG_00451T0) or (PITG_02428T0 and PITG_08421T0 and PITG_19054T0 and PITG_02899T0 and PITG_02901T0 and PITG_02607T0) or (PITG_03465T0) | -
trans tetradec-2-enoyl-[acyl-carrier-protein] reductase | a (2E)-tetradec-2-enoyl-[acp] + NADPH + H+ => a myristoyl-[acp] + NADP+ | cytosol | - | PITG_01970T0 | -
3-oxo-palmitoyl-[acyl-carrier protein] synthase | a myristoyl-[acp] + a malonyl-[acp] + H+ => a 3-oxohexadecanoyl-[acp] + CO2 + a soluble [acyl-carrier protein] | cytosol | - | (PITG_00300T0) or (PITG_03873T0) | -
3-oxo-palmitoyl-[acyl-carrier protein] reductase | a 3-oxohexadecanoyl-[acp] + NADPH + H+ => a (3R)-3-hydroxyhexadecanoyl-[acp] + NADP+ | cytosol | - | (PITG_05939T0) or (PITG_12153T0) or (PITG_02428T0) or (PITG_13257T0) or (PITG_02428T0 and PITG_08421T0 and PITG_19054T0 and PITG_02607T0) or (PITG_00451T0) or (PITG_02428T0 and PITG_08421T0 and PITG_19054T0 and PITG_02899T0 and PITG_02901T0 and PITG_02607T0) or (PITG_03465T0) | -
fatty-acyl-ACP hydrolase | a palmitoyl-[acp] + H2O => palmitate + a soluble [acyl-carrier protein] + H+ | cytosol | - | PITG_00211T0 and PITG_21127T0 | -
Palmitate:CoA ligase (AMP-forming) | palmitate + coenzyme A + ATP => palmitoyl-CoA + diphosphate + AMP | cytosol | - | (PITG_06430T0) or (PITG_02000T0 and PITG_01988T0 and PITG_08744T0) or (PITG_13682T0) or (PITG_06627T0) or (PITG_06570T0 and PITG_01295T0 and PITG_11655T0 and PITG_06574T0 and PITG_06566T0 and PITG_11656T0) or (PITG_11274T0) or (PITG_14181T0) or (PITG_13887T0) or (PITG_06570T0 and PITG_11655T0 and PITG_06574T0 and PITG_06566T0 and PITG_11656T0) or (PITG_15496T0) or (PITG_12534T0 and PITG_04882T0 and PITG_13889T0 and PITG_13888T0 and PITG_01839T0) or (PITG_10034T0) | -